BT (mendessoares/MMinte): Lipopolysaccharide Biosynthesis / Recycling
Organism: Bacteroides thetaiotaomicron VPI-5482
7 reactions and 5 genes.
The model file names no subsystems; reactions are grouped by the subsystem or pathway that their identifiers have in BiGG, VMH, KEGG or MetaCyc, so a group may be only a fragment of its pathway.

reaction | equation | compartment | EC | gene rule | PMID
GMHEPK: D-glycero-D-manno-heptose 7-phosphate kinase | ATP C10H12N5O13P3 + D-Glycero-D-manno-heptose 7-phosphate -> ADP C10H12N5O10P2 + D-Glycero-D-manno-heptose 1,7-bisphosphate + H+ | cytosol | - | - | -
GMHEPPA: D-glycero-D-manno-heptose 1,7-bisphosphate phosphatase | D-Glycero-D-manno-heptose 1,7-bisphosphate + H2O -> D-Glycero-D-manno-heptose 1-phosphate + Phosphate | cytosol | - | BT_0477 | -
GMHEPAT: D-glycero-D-manno-hepose 1-phosphate adenyltransferase | ATP C10H12N5O13P3 + D-Glycero-D-manno-heptose 1-phosphate + H+ -> adphep-DD + Diphosphate | cytosol | 2.7.7.70 | - | -
AGMHE: ADP-D-glycero-D-manno-heptose epimerase | adphep-DD -> adphep-LD | cytosol | 5.1.3.20 | - | -
KDOPS: 3-deoxy -D-manno-octulosonic -acid 8-phosphate synthase | D-Arabinose 5-phosphate + H2O + Phosphoenolpyruvate -> 3-Deoxy-D-manno-octulosonate 8-phosphate + Phosphate | cytosol | 2.5.1.55 | BT_4321 | -
KDOPP: 3-deoxy-manno-octulosonate-8-phosphatase | H2O + 3-Deoxy-D-manno-octulosonate 8-phosphate -> 3-Deoxy-D-manno-2-octulosonate + Phosphate | cytosol | 3.1.3.45 | BT_1677 or BT_1713 | -
KDOCT2: 3-deoxy-manno-octulosonate cytidylyltransferase | CTP C9H12N3O14P3 + 3-Deoxy-D-manno-2-octulosonate -> CMP-3-deoxy-D-manno-octulosonate + Diphosphate | cytosol | 2.7.7.38 | BT_0745 | -

Genes: BT_0477, BT_0745, BT_1677, BT_1713, BT_4321